# Polyketide sugar unit biosynthesis - Streptomyces sp. RPA4-2
KEGG pathway srpz00523
Organism: Streptomyces sp. RPA4-2 (Prokaryotes > Bacteria > Actinomycetota > Streptomyces)
Projected from a reference pathway through KEGG orthologs, so not all of it need apply to this organism.
Class: Metabolism > Metabolism of terpenoids and polyketides

dTDP-D-forosamine biosynthesis (module M00802, partly present)
Step 1: dTDP-4-oxo-6-deoxy-D-glucose => dTDP-3,4-dioxo-2,6-dideoxy-D-glucose. dTDP-4-oxo-6-deoxy-D-glucose <=> dTDP-3,4-dioxo-2,6-dideoxy-D-glucose + H2O (R05518, EC 4.2.1.159). Catalysed by dTDP-4-dehydro-6-deoxy-alpha-D-glucopyranose 2,3-dehydratase: HEP85_00895, HEP85_01220.
Step 2: dTDP-3,4-dioxo-2,6-dideoxy-D-glucose => dTDP-4-oxo-2,6-dideoxy-D-glucose. dTDP-3,4-dioxo-2,6-dideoxy-D-glucose + NADPH + H+ <=> dTDP-4-oxo-2,6-dideoxy-D-glucose + NADP+ (R05526, EC 1.1.1.384). Catalysed by dTDP-3,4-didehydro-2,6-dideoxy-alpha-D-glucose 3-reductase: HEP85_00900, HEP85_01225.
Step 3: dTDP-4-oxo-2,6-dideoxy-D-glucose => dTDP-4-oxo-2,3,6-trideoxy-D-glucose. dTDP-4-oxo-2,6-dideoxy-D-glucose + Reduced ferredoxin + H+ <=> dTDP-4-oxo-2,3,6-trideoxy-D-glucose + H2O + Oxidized ferredoxin (R08930, EC 4.2.1.164). Catalysed by dTDP-4-dehydro-2,6-dideoxy-D-glucose 3-dehydratase: rfbH (HEP85_00600).
Step 4: dTDP-4-oxo-2,3,6-trideoxy-D-glucose => dTDP-4-amino-2,3,4,6-tetradeoxy-D-glucose. Reaction R08931. No gene is listed for this step.
Step 5: dTDP-4-amino-2,3,4,6-tetradeoxy-D-glucose => dTDP-D-forosamine. Reaction R08932. No gene is listed for this step.

dTDP-L-Rha biosynthesis, Glc-1P => dTDP-L-Rha (module M00793, partly present)
Step 1: D-Glucose 1-phosphate => dTDP-glucose. dTTP + D-Glucose 1-phosphate <=> Diphosphate + dTDP-glucose (R02328, EC 2.7.7.24). Catalysed by glucose-1-phosphate thymidylyltransferase: HEP85_00865, HEP85_01235.
Step 2: dTDP-glucose => dTDP-4-oxo-6-deoxy-D-glucose. dTDP-glucose <=> dTDP-4-oxo-6-deoxy-D-glucose + H2O (R06513, EC 4.2.1.46). Catalysed by dTDP-glucose 4,6-dehydratase: rfbB (HEP85_00625), rfbB (HEP85_01240).
Step 3: dTDP-4-oxo-6-deoxy-D-glucose => dTDP-4-dehydro-beta-L-rhamnose. Reaction R06514. No gene is listed for this step.
Step 4: dTDP-4-dehydro-beta-L-rhamnose => dTDP-L-rhamnose. dTDP-L-rhamnose + NADP+ <=> dTDP-4-dehydro-beta-L-rhamnose + NADPH + H+ (R02777, EC 1.1.1.133). Catalysed by dTDP-4-dehydrorhamnose reductase: rfbD (HEP85_01175).

Further reactions
- dTDP-3-methyl-4-oxo-2,6-dideoxy-D-glucose <=> dTDP-3-methyl-4-oxo-2,6-dideoxy-L-allose (R08934, EC 5.1.3.-). Catalysed by NDP-hexose 5-epimerase: HEP85_00610, HEP85_01255.
- dTDP-6-deoxy-beta-L-talose <=> dTDP-L-rhamnose (R10279, EC 5.1.3.25). Catalysed by dTDP-L-rhamnose 4-epimerase: HEP85_21840.
